Starch and sucrose metabolism in Limosilactobacillus reuteri
Subsystem of Lactobacillus reuteri strain 609l (Tjmoutinho/Lactobacillus), a genome-scale metabolic model of Limosilactobacillus reuteri. It holds 6 reactions and 5 genes.
The model file names no subsystems; reactions are grouped by the subsystem or pathway that their identifiers have in BiGG, VMH, KEGG or MetaCyc, so a group may be only a fragment of its pathway.

reaction | equation | compartment | EC | gene rule | PMID
alpha,alpha-Trehalose:orthophosphate beta-D-glucosyltransferase | Phosphate + TRHL <-> D-Glucose + beta-D-Glucose 1-phosphate | cytosol | 2.4.1.64 | 1598_._317_._peg_._1142 | -
Maltose:phosphate 1-beta-D-glucosyltransferase | Phosphate + Maltose <-> D-Glucose + beta-D-Glucose 1-phosphate | cytosol | 2.4.1.8 | 1598_._317_._peg_._1142 | -
Maltodextrin glucosidase (maltotriose) | H2O + Amylotriose <-> D-Glucose + Maltose | cytosol | 2.4.1.8, 3.2.1.20 | 1598_._317_._peg_._1165 | -
maltose glucohydrolase | H2O + Maltose -> 2 D-Glucose | cytosol | 3.2.1.20 | 1598_._317_._peg_._1165 or 1598_._317_._peg_._594 | -
beta-D-Glucose 1-phosphate 1,6-phosphomutase | beta-D-Glucose 1-phosphate <-> beta-D-Glucose 6-phosphate | cytosol | 5.4.2.6 | 1598_._317_._peg_._1143 or 1598_._317_._peg_._1143 | -
sucrose:phosphate alpha-D-glucosyltransferase | Phosphate + Sucrose <-> D-Fructose + Glucose-1-phosphate | cytosol | 2.4.1.7 | 1598_._317_._peg_._205 | -

Genes: 1598_._317_._peg_._1165, 1598_._317_._peg_._594, 1598_._317_._peg_._1142, 1598_._317_._peg_._1143, 1598_._317_._peg_._205